Transport, extracellular in Faecalibacterium cf. prausnitzii KLE1255
Subsystem of AGORA 1.03 Faecalibacterium cf. prausnitzii KLE1255, a genome-scale metabolic model of Faecalibacterium cf. prausnitzii KLE1255. It holds 121 reactions and 98 genes.

1. N-Acetyl-D-glucosamine transport via PEP:Pyr PTS
   N-acetyl-D-glucosamine [extracellular space] + Phosphoenolpyruvate [cytosol] → N-acetyl-D-glucosamine 6-phosphate(2-) [cytosol] + pyruvate [cytosol]
   Genes: 748224.3.peg.160 and 748224.3.peg.161 and 748224.3.peg.1728 and 748224.3.peg.1732

2. Acetate Reversible Transport via Proton Symport
   acetate [extracellular space] + H+ [extracellular space] ⇌ acetate [cytosol] + H+ [cytosol]

3. Adenosylcobalamin transport via ABC system
   Adenosylcobalamin [extracellular space] + ATP [cytosol] + H2O [cytosol] → Adenosylcobalamin [cytosol] + ADP [cytosol] + H+ [cytosol] + phosphate [cytosol]
   Genes: 748224.3.peg.1545

4. L-alanyl-L-aspartate transport via ABC system
   L-alanyl-L-aspartate [extracellular space] + ATP [cytosol] + H2O [cytosol] → ADP [cytosol] + L-alanyl-L-aspartate [cytosol] + H+ [cytosol] + phosphate [cytosol]
   Genes: (748224.3.peg.11 and 748224.3.peg.13 and 748224.3.peg.14 and 748224.3.peg.15) or (748224.3.peg.1925 and 748224.3.peg.1927 and 748224.3.peg.1928 and 748224.3.peg.1929) or 748224.3.peg.2433

5. L-alanyl-L-glutamine transport via ABC system
   L-alanyl-L-glutamine [extracellular space] + ATP [cytosol] + H2O [cytosol] → ADP [cytosol] + L-alanyl-L-glutamine [cytosol] + H+ [cytosol] + phosphate [cytosol]
   Genes: (748224.3.peg.11 and 748224.3.peg.13 and 748224.3.peg.14 and 748224.3.peg.15) or (748224.3.peg.1925 and 748224.3.peg.1927 and 748224.3.peg.1928 and 748224.3.peg.1929) or 748224.3.peg.2433

6. L-alanyl-L-glutamate transport via ABC system
   L-alanyl-L-glutamate [extracellular space] + ATP [cytosol] + H2O [cytosol] → ADP [cytosol] + L-alanyl-L-glutamate [cytosol] + H+ [cytosol] + phosphate [cytosol]
   Genes: (748224.3.peg.11 and 748224.3.peg.13 and 748224.3.peg.14 and 748224.3.peg.15) or (748224.3.peg.1925 and 748224.3.peg.1927 and 748224.3.peg.1928 and 748224.3.peg.1929) or 748224.3.peg.2433

7. L-alanylglycine transport via ABC system
   L-alanylglycine [extracellular space] + ATP [cytosol] + H2O [cytosol] → ADP [cytosol] + L-alanylglycine [cytosol] + H+ [cytosol] + phosphate [cytosol]
   Genes: (748224.3.peg.11 and 748224.3.peg.13 and 748224.3.peg.14 and 748224.3.peg.15) or (748224.3.peg.1925 and 748224.3.peg.1927 and 748224.3.peg.1928 and 748224.3.peg.1929) or 748224.3.peg.2433

8. L-alanyl-L-histidine transport via ABC system
   L-alanyl-L-histidine [extracellular space] + ATP [cytosol] + H2O [cytosol] → ADP [cytosol] + L-alanyl-L-histidine [cytosol] + H+ [cytosol] + phosphate [cytosol]
   Genes: (748224.3.peg.11 and 748224.3.peg.13 and 748224.3.peg.14 and 748224.3.peg.15) or (748224.3.peg.1925 and 748224.3.peg.1927 and 748224.3.peg.1928 and 748224.3.peg.1929) or 748224.3.peg.2433

9. L-alanyl-L-leucine transport via ABC system
   L-alanyl-L-leucine [extracellular space] + ATP [cytosol] + H2O [cytosol] → ADP [cytosol] + L-alanyl-L-leucine [cytosol] + H+ [cytosol] + phosphate [cytosol]
   Genes: (748224.3.peg.11 and 748224.3.peg.13 and 748224.3.peg.14 and 748224.3.peg.15) or (748224.3.peg.1925 and 748224.3.peg.1927 and 748224.3.peg.1928 and 748224.3.peg.1929) or 748224.3.peg.2433

10. L-alanyl-L-threonine transport via ABC system
   L-alanyl-L-threonine [extracellular space] + ATP [cytosol] + H2O [cytosol] → ADP [cytosol] + L-alanyl-L-threonine [cytosol] + H+ [cytosol] + phosphate [cytosol]
   Genes: (748224.3.peg.11 and 748224.3.peg.13 and 748224.3.peg.14 and 748224.3.peg.15) or (748224.3.peg.1925 and 748224.3.peg.1927 and 748224.3.peg.1928 and 748224.3.peg.1929) or 748224.3.peg.2433

11. Alanine-Sodium symporter
   L-alanine [extracellular space] + Sodium [extracellular space] ⇌ L-alanine [cytosol] + Sodium [cytosol]
   Genes: 748224.3.peg.1520

12. arbutin transport via PEP:Pyr PTS
   Arbutin [extracellular space] + Phosphoenolpyruvate [cytosol] → Arbutin 6-phosphate [cytosol] + pyruvate [cytosol]
   Genes: (748224.3.peg.1399 and 748224.3.peg.160 and 748224.3.peg.161) or (748224.3.peg.1399 and 748224.3.peg.160 and 748224.3.peg.161) or (748224.3.peg.1399 and 748224.3.peg.160 and 748224.3.peg.161 and 748224.3.peg.1710 and 748224.3.peg.1732 and 748224.3.peg.2370) or (748224.3.peg.160 and 748224.3.peg.161 and 748224.3.peg.1710) or (748224.3.peg.160 and 748224.3.peg.161 and 748224.3.peg.1710) or (748224.3.peg.160 and 748224.3.peg.161 and 748224.3.peg.1710) or (748224.3.peg.160 and 748224.3.peg.161 and 748224.3.peg.2370) or (748224.3.peg.160 and 748224.3.peg.161 and 748224.3.peg.2370) or (748224.3.peg.160 and 748224.3.peg.161 and 748224.3.peg.2370)

13. L-arabinose transport via ABC system, EC 3.6.3.17
   L-arabinose [extracellular space] + ATP [cytosol] + H2O [cytosol] → ADP [cytosol] + L-arabinose [cytosol] + H+ [cytosol] + phosphate [cytosol]
   Genes: 748224.3.peg.1409 or (748224.3.peg.530 and 748224.3.peg.531)

14. L-asparagine reversible transport via proton symport
   L-asparagine [extracellular space] + H+ [extracellular space] ⇌ L-asparagine [cytosol] + H+ [cytosol]

15. arsenite transport via diffusion
   arsenite [extracellular space] ⇌ arsenite [cytosol]
   Genes: 748224.3.peg.2194

16. Arsenate transport via permease
   arsenate [extracellular space] ⇌ arsenate [cytosol]
   Genes: 748224.3.peg.2194

17. L-aspartate reversible transport via proton symport
   L-aspartate(1-) [extracellular space] + H+ [extracellular space] ⇌ L-aspartate(1-) [cytosol] + H+ [cytosol]

18. Biotin transport via ABC system
   ATP [cytosol] + Biotin [extracellular space] + H2O [cytosol] → ADP [cytosol] + Biotin [cytosol] + H+ [cytosol] + phosphate [cytosol]
   Genes: 748224.3.peg.2208

19. butanesulfonate transport via ABC system
   ATP [cytosol] + butanesulfonate [extracellular space] + H2O [cytosol] → ADP [cytosol] + butanesulfonate [cytosol] + H+ [cytosol] + phosphate [cytosol]
   Genes: 748224.3.peg.1516

20. Butyrate Transport via Proton Symport, Reversible
   butyrate [extracellular space] + H+ [extracellular space] ⇌ butyrate [cytosol] + H+ [cytosol]

21. calcium transport via ABC system, EC 3.6.3, 3.6.3.8
   ATP [cytosol] + calcium(2+) [extracellular space] + H2O [cytosol] → ADP [cytosol] + calcium(2+) [cytosol] + H+ [cytosol] + phosphate [cytosol]

22. Cob(1)alamin transport via ABC system, EC 3.6.3.33
   ATP [cytosol] + Cob(I)alamin [extracellular space] + H2O [cytosol] → ADP [cytosol] + Cob(I)alamin [cytosol] + H+ [cytosol] + phosphate [cytosol]
   Genes: 748224.3.peg.1545

23. Cob(II)alamin transport via ABC system
   ATP [cytosol] + Cob(II)alamin [extracellular space] + H2O [cytosol] → ADP [cytosol] + Cob(II)alamin [cytosol] + H+ [cytosol] + phosphate [cytosol]
   Genes: 748224.3.peg.1545

24. cadmium transport out via ABC system, EC 3.6.3.3, 3.6.3.46
   ATP [cytosol] + Cadmium [cytosol] + H2O [cytosol] → ADP [cytosol] + Cadmium [extracellular space] + H+ [cytosol] + phosphate [cytosol]
   Genes: 748224.3.peg.1847 or 748224.3.peg.623 or 748224.3.peg.639 or 748224.3.peg.981

25. L-cysteinylglycine transport via ABC system
   ATP [cytosol] + L-cysteinylglycine [extracellular space] + H2O [cytosol] → ADP [cytosol] + L-cysteinylglycine [cytosol] + H+ [cytosol] + phosphate [cytosol]
   Genes: (748224.3.peg.11 and 748224.3.peg.13 and 748224.3.peg.14 and 748224.3.peg.15) or (748224.3.peg.1925 and 748224.3.peg.1927 and 748224.3.peg.1928 and 748224.3.peg.1929) or 748224.3.peg.2433

26. CO2 Transporter via Diffusion
   CO2 [extracellular space] ⇌ CO2 [cytosol]

27. chromate transport out via proton antiport
   chromate [cytosol] + H+ [extracellular space] ⇌ chromate [extracellular space] + H+ [cytosol]
   Genes: (748224.3.peg.1020 and 748224.3.peg.1021) or 748224.3.peg.1178

28. L-cysteine reversible transport via proton symport
   L-cysteine [extracellular space] + H+ [extracellular space] ⇌ L-cysteine [cytosol] + H+ [cytosol]

29. Cobalt transport via ABC system
   ATP [cytosol] + Co2+ [extracellular space] + H2O [cytosol] → ADP [cytosol] + Co2+ [cytosol] + H+ [cytosol] + phosphate [cytosol]

30. M-diaminopimelic acid ABC transport
   meso-2,6-Diaminoheptanedioate [extracellular space] + ATP [cytosol] + H2O [cytosol] → meso-2,6-Diaminoheptanedioate [cytosol] + ADP [cytosol] + H+ [cytosol] + phosphate [cytosol]

31. D-Lactate Transport via Proton Symport
   H+ [extracellular space] + (R)-lactate [extracellular space] ⇌ H+ [cytosol] + (R)-lactate [cytosol]

32. ethanesulfonate transport via ABC system
   ATP [cytosol] + ethanesulfonate [extracellular space] + H2O [cytosol] → ADP [cytosol] + ethanesulfonate [cytosol] + H+ [cytosol] + phosphate [cytosol]
   Genes: 748224.3.peg.1516

33. iron (II) transport via ABC system
   ATP [cytosol] + Fe2+ [extracellular space] + H2O [cytosol] → ADP [cytosol] + Fe2+ [cytosol] + H+ [cytosol] + phosphate [cytosol]
   Genes: 748224.3.peg.132 or 748224.3.peg.1936

34. iron (III) transport via ABC system, EC 3.6.3.30
   ATP [cytosol] + Fe3+ [extracellular space] + H2O [cytosol] → ADP [cytosol] + Fe3+ [cytosol] + H+ [cytosol] + phosphate [cytosol]

35. formate transport in via proton symport
   Formate [extracellular space] + H+ [extracellular space] ⇌ Formate [cytosol] + H+ [cytosol]

36. D-fructose transport via PEP:Pyr PTS
   D-Fructose [extracellular space] + Phosphoenolpyruvate [cytosol] → D-Fructose 1-phosphate [cytosol] + pyruvate [cytosol]
   Genes: 748224.3.peg.160 and 748224.3.peg.161 and 748224.3.peg.1732 and 748224.3.peg.2685

37. D-fructose transport in via proton symport reversible
   D-Fructose [extracellular space] + H+ [extracellular space] ⇌ D-Fructose [cytosol] + H+ [cytosol]

38. fumarate reversible transport via symport
   Fumarate [extracellular space] + H+ [extracellular space] ⇌ Fumarate [cytosol] + H+ [cytosol]
   Genes: 748224.3.peg.2681 or (748224.3.peg.398 and 748224.3.peg.585 and 748224.3.peg.74 and 748224.3.peg.76) or 748224.3.peg.582

39. D-galactose transport via ABC system, EC 3.6.3.17
   ATP [cytosol] + D-Galactose [extracellular space] + H2O [cytosol] → ADP [cytosol] + D-Galactose [cytosol] + H+ [cytosol] + phosphate [cytosol]
   Genes: 748224.3.peg.1979 and 748224.3.peg.1980 and 748224.3.peg.1981

40. D-glucose transport via ABC system, EC 3.6.3.17
   ATP [cytosol] + D-glucose [extracellular space] + H2O [cytosol] → ADP [cytosol] + D-glucose [cytosol] + H+ [cytosol] + phosphate [cytosol]
   Genes: 748224.3.peg.1409 or (748224.3.peg.530 and 748224.3.peg.531)

41. D-glucose transport via PEP:Pyr PTS
   D-glucose [extracellular space] + Phosphoenolpyruvate [cytosol] → D-Glucose 6-phosphate [cytosol] + pyruvate [cytosol]
   Genes: (748224.3.peg.160 and 748224.3.peg.161 and 748224.3.peg.1732 and 748224.3.peg.2198) or 748224.3.peg.2198

42. L-glutamine reversible transport via proton symport
   L-glutamine [extracellular space] + H+ [extracellular space] ⇌ L-glutamine [cytosol] + H+ [cytosol]

43. L-glutamate transport via proton symport, reversible
   L-glutamate(1-) [extracellular space] + H+ [extracellular space] ⇌ L-glutamate(1-) [cytosol] + H+ [cytosol]
   Genes: 748224.3.peg.4

44. Glycyl-L-asparagine transport via ABC system
   ATP [cytosol] + Glycyl-L-asparagine [extracellular space] + H2O [cytosol] → ADP [cytosol] + Glycyl-L-asparagine [cytosol] + H+ [cytosol] + phosphate [cytosol]
   Genes: (748224.3.peg.11 and 748224.3.peg.13 and 748224.3.peg.14 and 748224.3.peg.15) or (748224.3.peg.1925 and 748224.3.peg.1927 and 748224.3.peg.1928 and 748224.3.peg.1929) or 748224.3.peg.2433

45. Glycyl-L-aspartate transport via ABC system
   ATP [cytosol] + Glycyl-L-aspartate [extracellular space] + H2O [cytosol] → ADP [cytosol] + Glycyl-L-aspartate [cytosol] + H+ [cytosol] + phosphate [cytosol]
   Genes: (748224.3.peg.11 and 748224.3.peg.13 and 748224.3.peg.14 and 748224.3.peg.15) or (748224.3.peg.1925 and 748224.3.peg.1927 and 748224.3.peg.1928 and 748224.3.peg.1929) or 748224.3.peg.2433

46. Gly-Cys ABC transporter
   ATP [cytosol] + Gly-Cys [extracellular space] + H2O [cytosol] → ADP [cytosol] + Gly-Cys [cytosol] + H+ [cytosol] + phosphate [cytosol]
   Genes: (748224.3.peg.11 and 748224.3.peg.13 and 748224.3.peg.14 and 748224.3.peg.15) or (748224.3.peg.1925 and 748224.3.peg.1927 and 748224.3.peg.1928 and 748224.3.peg.1929) or 748224.3.peg.2433

47. Glycyl-L-glutamine transport via ABC system
   ATP [cytosol] + Glycyl-L-glutamine [extracellular space] + H2O [cytosol] → ADP [cytosol] + Glycyl-L-glutamine [cytosol] + H+ [cytosol] + phosphate [cytosol]
   Genes: (748224.3.peg.11 and 748224.3.peg.13 and 748224.3.peg.14 and 748224.3.peg.15) or (748224.3.peg.1925 and 748224.3.peg.1927 and 748224.3.peg.1928 and 748224.3.peg.1929) or 748224.3.peg.2433

48. Glycyl-L-glutamate transport via ABC system
   ATP [cytosol] + Glycyl-L-glutamate [extracellular space] + H2O [cytosol] → ADP [cytosol] + Glycyl-L-glutamate [cytosol] + H+ [cytosol] + phosphate [cytosol]
   Genes: (748224.3.peg.11 and 748224.3.peg.13 and 748224.3.peg.14 and 748224.3.peg.15) or (748224.3.peg.1925 and 748224.3.peg.1927 and 748224.3.peg.1928 and 748224.3.peg.1929) or 748224.3.peg.2433

49. Transport of Glycylleucine by the Apical Pept1 Amino Acid Transporters
   Glycylleucine [extracellular space] + H+ [extracellular space] → Glycylleucine [cytosol] + H+ [cytosol]
   Genes: (748224.3.peg.11 and 748224.3.peg.13 and 748224.3.peg.14 and 748224.3.peg.15) or (748224.3.peg.1925 and 748224.3.peg.1927 and 748224.3.peg.1928 and 748224.3.peg.1929) or 748224.3.peg.2433

50. Glycyl-L-methionine transport via ABC system
   ATP [cytosol] + Glycyl-L-methionine [extracellular space] + H2O [cytosol] → ADP [cytosol] + Glycyl-L-methionine [cytosol] + H+ [cytosol] + phosphate [cytosol]
   Genes: (748224.3.peg.11 and 748224.3.peg.13 and 748224.3.peg.14 and 748224.3.peg.15) or (748224.3.peg.1925 and 748224.3.peg.1927 and 748224.3.peg.1928 and 748224.3.peg.1929) or 748224.3.peg.2433

51. Glycyl-L-phenylalanine transport via ABC system
   ATP [cytosol] + Glycylphenylalanine [extracellular space] + H2O [cytosol] → ADP [cytosol] + Glycylphenylalanine [cytosol] + H+ [cytosol] + phosphate [cytosol]
   Genes: (748224.3.peg.11 and 748224.3.peg.13 and 748224.3.peg.14 and 748224.3.peg.15) or (748224.3.peg.1925 and 748224.3.peg.1927 and 748224.3.peg.1928 and 748224.3.peg.1929) or 748224.3.peg.2433

52. Glycyl-L-proline transport via ABC system
   ATP [cytosol] + Glycylproline [extracellular space] + H2O [cytosol] → ADP [cytosol] + Glycylproline [cytosol] + H+ [cytosol] + phosphate [cytosol]
   Genes: (748224.3.peg.11 and 748224.3.peg.13 and 748224.3.peg.14 and 748224.3.peg.15) or (748224.3.peg.1925 and 748224.3.peg.1927 and 748224.3.peg.1928 and 748224.3.peg.1929) or 748224.3.peg.2433

53. Glycyl-L-tyrosine transport via ABC system
   ATP [cytosol] + Glycyl-L-tyrosine [extracellular space] + H2O [cytosol] → ADP [cytosol] + Glycyl-L-tyrosine [cytosol] + H+ [cytosol] + phosphate [cytosol]
   Genes: (748224.3.peg.11 and 748224.3.peg.13 and 748224.3.peg.14 and 748224.3.peg.15) or (748224.3.peg.1925 and 748224.3.peg.1927 and 748224.3.peg.1928 and 748224.3.peg.1929) or 748224.3.peg.2433

54. Glycine Reversible Transport via Proton Symport
   Glycine [extracellular space] + H+ [extracellular space] ⇌ Glycine [cytosol] + H+ [cytosol]

55. H2O Transport via Diffusion
   H2O [extracellular space] ⇌ H2O [cytosol]

56. Fatty Acid Transport via Diffusion
   Hexadecanoate (n-C16:0) [extracellular space] ⇌ Hexadecanoate (n-C16:0) [cytosol]

57. hexanesulfonate transport via ABC system
   ATP [cytosol] + H2O [cytosol] + hexanesulfonate [extracellular space] → ADP [cytosol] + H+ [cytosol] + hexanesulfonate [cytosol] + phosphate [cytosol]
   Genes: 748224.3.peg.1516

58. Mercury (Hg+2) ABC transporter
   ATP [cytosol] + H2O [cytosol] + Hg2+ [cytosol] → ADP [cytosol] + H+ [cytosol] + Hg2+ [extracellular space] + phosphate [cytosol]
   Genes: 748224.3.peg.1847 or 748224.3.peg.623 or 748224.3.peg.639 or 748224.3.peg.981

59. L-histidine reversible transport via proton symport
   H+ [extracellular space] + L-histidine [extracellular space] ⇌ H+ [cytosol] + L-histidine [cytosol]

60. Hypoxanthine Transport
   Hypoxanthine [extracellular space] ⇌ Hypoxanthine [cytosol]
   Genes: 748224.3.peg.1974

61. L-isoleucine transport via ABC system
   ATP [cytosol] + H2O [cytosol] + L-isoleucine [extracellular space] → ADP [cytosol] + H+ [cytosol] + L-isoleucine [cytosol] + phosphate [cytosol]
   Genes: (748224.3.peg.1460 and 748224.3.peg.1461 and 748224.3.peg.1462 and 748224.3.peg.1463 and 748224.3.peg.1464 and 748224.3.peg.1556 and 748224.3.peg.1558 and 748224.3.peg.1559 and 748224.3.peg.1560 and 748224.3.peg.1561) or (748224.3.peg.63 and 748224.3.peg.64 and 748224.3.peg.65 and 748224.3.peg.66)

62. L-isoleucine reversible transport via proton symport
   H+ [extracellular space] + L-isoleucine [extracellular space] ⇌ H+ [cytosol] + L-isoleucine [cytosol]
   Genes: 748224.3.peg.1519 or 748224.3.peg.1746

63. isethionate transport via ABC system
   ATP [cytosol] + H2O [cytosol] + Isethionic acid [extracellular space] → ADP [cytosol] + H+ [cytosol] + Isethionic acid [cytosol] + phosphate [cytosol]
   Genes: 748224.3.peg.1516

64. L-cysteate transport via ABC system
   L-cysteate(1-) [extracellular space] + ATP [cytosol] + H2O [cytosol] → L-cysteate(1-) [cytosol] + ADP [cytosol] + H+ [cytosol] + phosphate [cytosol]
   Genes: 748224.3.peg.1516

65. L-leucine transport via ABC system
   ATP [cytosol] + H2O [cytosol] + L-leucine [extracellular space] → ADP [cytosol] + H+ [cytosol] + L-leucine [cytosol] + phosphate [cytosol]
   Genes: (748224.3.peg.1460 and 748224.3.peg.1461 and 748224.3.peg.1462 and 748224.3.peg.1463 and 748224.3.peg.1464 and 748224.3.peg.1556 and 748224.3.peg.1558 and 748224.3.peg.1559 and 748224.3.peg.1560 and 748224.3.peg.1561) or (748224.3.peg.63 and 748224.3.peg.64 and 748224.3.peg.65 and 748224.3.peg.66)

66. L-leucine reversible transport via proton symport
   H+ [extracellular space] + L-leucine [extracellular space] ⇌ H+ [cytosol] + L-leucine [cytosol]
   Genes: 748224.3.peg.1519 or 748224.3.peg.1746

67. L-lysine reversible transport via proton symport
   H+ [extracellular space] + L-lysinium(1+) [extracellular space] ⇌ H+ [cytosol] + L-lysinium(1+) [cytosol]

68. maltohexaose transport via ABC system
   ATP [cytosol] + H2O [cytosol] + Maltohexaose [extracellular space] → ADP [cytosol] + H+ [cytosol] + Maltohexaose [cytosol] + phosphate [cytosol]
   Genes: 748224.3.peg.1573 and 748224.3.peg.1574

69. Maltotriose transport via ABC system, EC 3.6.3
   ATP [cytosol] + H2O [cytosol] + maltotriose [extracellular space] → ADP [cytosol] + H+ [cytosol] + maltotriose [cytosol] + phosphate [cytosol]
   Genes: 748224.3.peg.1573 and 748224.3.peg.1574

70. maltose transport via ABC system, EC 3.6.3.19
   ATP [cytosol] + H2O [cytosol] + Maltose [extracellular space] → ADP [cytosol] + H+ [cytosol] + Maltose [cytosol] + phosphate [cytosol]
   Genes: 748224.3.peg.1409 or (748224.3.peg.1573 and 748224.3.peg.1574) or (748224.3.peg.530 and 748224.3.peg.531)

71. L-methionyl-L-alanine transport via ABC system
   ATP [cytosol] + H2O [cytosol] + L-methionyl-L-alanine [extracellular space] → ADP [cytosol] + H+ [cytosol] + L-methionyl-L-alanine [cytosol] + phosphate [cytosol]
   Genes: (748224.3.peg.11 and 748224.3.peg.13 and 748224.3.peg.14 and 748224.3.peg.15) or (748224.3.peg.1925 and 748224.3.peg.1927 and 748224.3.peg.1928 and 748224.3.peg.1929) or 748224.3.peg.2433

72. D-methionine transport via ABC system
   ATP [cytosol] + H2O [cytosol] + D-Methionine [extracellular space] → ADP [cytosol] + H+ [cytosol] + D-Methionine [cytosol] + phosphate [cytosol]
   Genes: 748224.3.peg.2696 and 748224.3.peg.2698

73. L-methionine S-oxide transport via ABC system
   ATP [cytosol] + H2O [cytosol] + L-Methionine Sulfoxide [extracellular space] → ADP [cytosol] + H+ [cytosol] + L-Methionine Sulfoxide [cytosol] + phosphate [cytosol]
   Genes: 748224.3.peg.2696 and 748224.3.peg.2698

74. L-methionine-S-oxide reductase, reversible
   L-Methionine Sulfoxide + Reduced thioredoxin ⇌ H2O + L-methionine + Oxidized thioredoxin  (cytosol)
   Genes: 748224.3.peg.655

75. L-methionine R-oxide transport via ABC system
   ATP [cytosol] + H2O [cytosol] + L-methionine-R-sulfoxide [extracellular space] → ADP [cytosol] + H+ [cytosol] + L-methionine-R-sulfoxide [cytosol] + phosphate [cytosol]
   Genes: 748224.3.peg.2696 and 748224.3.peg.2698

76. L-methionine transport via ABC system
   ATP [cytosol] + H2O [cytosol] + L-methionine [extracellular space] → ADP [cytosol] + H+ [cytosol] + L-methionine [cytosol] + phosphate [cytosol]
   Genes: 748224.3.peg.2696 and 748224.3.peg.2698

77. manganese transport via ABC system, EC 3.6.3.35
   ATP [cytosol] + H2O [cytosol] + Mn2+ [extracellular space] → ADP [cytosol] + H+ [cytosol] + Mn2+ [cytosol] + phosphate [cytosol]

78. MOPS transport via ABC system
   ATP [cytosol] + H2O [cytosol] + 3-(n-Morpholino)Propanesulfonic Acid [extracellular space] → ADP [cytosol] + H+ [cytosol] + 3-(n-Morpholino)Propanesulfonic Acid [cytosol] + phosphate [cytosol]
   Genes: 748224.3.peg.1516

79. methanesulfonate transport via ABC system (periplasm)
   ATP [cytosol] + H2O [cytosol] + methanesulfonate [extracellular space] → ADP [cytosol] + H+ [cytosol] + methanesulfonate [cytosol] + phosphate [cytosol]
   Genes: 748224.3.peg.1516

80. Uptake of Nicotinic Acid
   Nicotinate [extracellular space] → Nicotinate [cytosol]

81. Sodium Proton Antiporter (H:Na Is 1:1)
   H+ [extracellular space] + Sodium [cytosol] ⇌ H+ [cytosol] + Sodium [extracellular space]
   Genes: 748224.3.peg.1750 or 748224.3.peg.1750 or 748224.3.peg.524 or 748224.3.peg.524

82. Transport of Ammonium ion
   Ammonium [extracellular space] ⇌ Ammonium [cytosol]
   Genes: 748224.3.peg.383

83. nitrate transport via ABC system
   ATP [cytosol] + H2O [cytosol] + Nitrate [extracellular space] → ADP [cytosol] + H+ [cytosol] + Nitrate [cytosol] + phosphate [cytosol]
   Genes: 748224.3.peg.2688

84. O2 Transport (Diffusion)
   O2 [extracellular space] ⇌ O2 [cytosol]

85. Fatty Acid Transport via Diffusion
   octadecanoate (n-C18:0) [extracellular space] ⇌ octadecanoate (n-C18:0) [cytosol]

86. Lead (Pb+2) ABC transporter
   ATP [cytosol] + H2O [cytosol] + Lead [cytosol] → ADP [cytosol] + H+ [cytosol] + Lead [extracellular space] + phosphate [cytosol]
   Genes: 748224.3.peg.1847 or 748224.3.peg.623 or 748224.3.peg.639 or 748224.3.peg.981

87. L-phenylalanine reversible transport via proton symport
   H+ [extracellular space] + L-phenylalanine [extracellular space] ⇌ H+ [cytosol] + L-phenylalanine [cytosol]

88. phosphate transport via ABC system, EC 3.6.3.27
   ATP [cytosol] + H2O [cytosol] + phosphate [extracellular space] → ADP [cytosol] + H+ [cytosol] + 2 phosphate [cytosol]
   Genes: (748224.3.peg.1721 and 748224.3.peg.1722 and 748224.3.peg.1723 and 748224.3.peg.1724) or (748224.3.peg.1721 and 748224.3.peg.1722 and 748224.3.peg.1723 and 748224.3.peg.1891)

89. PIt7ir
   3 Sodium [extracellular space] + phosphate [extracellular space] → 3 Sodium [cytosol] + phosphate [cytosol]
   Genes: 748224.3.peg.1252 or 748224.3.peg.2413 or 748224.3.peg.2465

90. Pantothenate sodium symporter
   Sodium [extracellular space] + (R)-Pantothenate [extracellular space] → Sodium [cytosol] + (R)-Pantothenate [cytosol]

91. proline transporter
   Sodium [extracellular space] + L-proline [extracellular space] ⇌ Sodium [cytosol] + L-proline [cytosol]
   Genes: 748224.3.peg.347

92. Putrescine-ABC transport, EC 3.6.3.31
   ATP [cytosol] + H2O [cytosol] + Putrescine [extracellular space] → ADP [cytosol] + H+ [cytosol] + phosphate [cytosol] + Putrescine [cytosol]
   Genes: 748224.3.peg.84 and 748224.3.peg.85 and 748224.3.peg.86 and 748224.3.peg.87

93. Transport of Pyridoxal
   Pyridoxal [extracellular space] ⇌ Pyridoxal [cytosol]

94. riboflavin transport in via proton symport reversible
   H+ [extracellular space] + Riboflavin [extracellular space] ⇌ H+ [cytosol] + Riboflavin [cytosol]
   Genes: 748224.3.peg.1262

95. salicin transport via PEP:Pyr PTS
   Phosphoenolpyruvate [cytosol] + Salicin [extracellular space] → pyruvate [cytosol] + Salicin 6-phosphate [cytosol]
   Genes: (748224.3.peg.1399 and 748224.3.peg.160 and 748224.3.peg.161) or (748224.3.peg.1399 and 748224.3.peg.160 and 748224.3.peg.161) or (748224.3.peg.1399 and 748224.3.peg.160 and 748224.3.peg.161 and 748224.3.peg.1710 and 748224.3.peg.1732 and 748224.3.peg.2370) or (748224.3.peg.160 and 748224.3.peg.161 and 748224.3.peg.1710) or (748224.3.peg.160 and 748224.3.peg.161 and 748224.3.peg.1710) or (748224.3.peg.160 and 748224.3.peg.161 and 748224.3.peg.1710) or (748224.3.peg.160 and 748224.3.peg.161 and 748224.3.peg.2370) or (748224.3.peg.160 and 748224.3.peg.161 and 748224.3.peg.2370) or (748224.3.peg.160 and 748224.3.peg.161 and 748224.3.peg.2370)

96. L-serine reversible transport via proton symport
   H+ [extracellular space] + L-serine [extracellular space] ⇌ H+ [cytosol] + L-serine [cytosol]

97. sulfate transport in via proton symport
   H+ [extracellular space] + sulfate [extracellular space] ⇌ H+ [cytosol] + sulfate [cytosol]

98. spermidine transport via ABC system, EC 3.6.3.31
   ATP [cytosol] + H2O [cytosol] + Spermidine [extracellular space] → ADP [cytosol] + H+ [cytosol] + phosphate [cytosol] + Spermidine [cytosol]
   Genes: 748224.3.peg.84 and 748224.3.peg.85 and 748224.3.peg.86 and 748224.3.peg.87

99. succinate transport via proton symport
   H+ [extracellular space] + Succinate [extracellular space] ⇌ H+ [cytosol] + Succinate [cytosol]

100. sulfoacetate transport via ABC system
   ATP [cytosol] + H2O [cytosol] + sulfoacetate [extracellular space] → ADP [cytosol] + H+ [cytosol] + phosphate [cytosol] + sulfoacetate [cytosol]
   Genes: 748224.3.peg.1516

101. taurine transport via ABC system, EC 3.6.3.36
   ATP [cytosol] + H2O [cytosol] + Taurine [extracellular space] → ADP [cytosol] + H+ [cytosol] + phosphate [cytosol] + Taurine [cytosol]
   Genes: 748224.3.peg.1516 or 748224.3.peg.2688

102. Thymidine Transport in via Proton Symport Reversible
   H+ [extracellular space] + Thymidine [extracellular space] ⇌ H+ [cytosol] + Thymidine [cytosol]

103. L-threonine reversible transport via proton symport
   H+ [extracellular space] + L-threonine [extracellular space] ⇌ H+ [cytosol] + L-threonine [cytosol]

104. L-tryptophan reversible transport via proton symport
   H+ [extracellular space] + L-tryptophan [extracellular space] ⇌ H+ [cytosol] + L-tryptophan [cytosol]

105. Tetradecanoate (Transport)
   tetradecanoate (n-C14:0) [extracellular space] ⇌ tetradecanoate (n-C14:0) [cytosol]

106. L-tyrosine reversible transport via proton symport
   H+ [extracellular space] + L-tyrosine [extracellular space] ⇌ H+ [cytosol] + L-tyrosine [cytosol]

107. uracil transport in via proton symport
   H+ [extracellular space] + uracil [extracellular space] → H+ [cytosol] + uracil [cytosol]
   Genes: 748224.3.peg.831

108. Urea Transport via Facilitate Diffusion
   Urea [extracellular space] ⇌ Urea [cytosol]

109. Uridine Transport in via Proton Symport Reversible
   H+ [extracellular space] + Uridine [extracellular space] ⇌ H+ [cytosol] + Uridine [cytosol]

110. L-valine transport via ABC system
   ATP [cytosol] + H2O [cytosol] + L-valine [extracellular space] → ADP [cytosol] + H+ [cytosol] + phosphate [cytosol] + L-valine [cytosol]
   Genes: (748224.3.peg.1460 and 748224.3.peg.1461 and 748224.3.peg.1462 and 748224.3.peg.1463 and 748224.3.peg.1464 and 748224.3.peg.1556 and 748224.3.peg.1558 and 748224.3.peg.1559 and 748224.3.peg.1560 and 748224.3.peg.1561) or (748224.3.peg.63 and 748224.3.peg.64 and 748224.3.peg.65 and 748224.3.peg.66)

111. L-valine reversible transport via proton symport
   H+ [extracellular space] + L-valine [extracellular space] ⇌ H+ [cytosol] + L-valine [cytosol]
   Genes: 748224.3.peg.1519 or 748224.3.peg.1746

112. D-Xylose Reversible Transport
   aldehydo-D-xylose [extracellular space] ⇌ aldehydo-D-xylose [cytosol]
   Genes: 748224.3.peg.1109

113. zinc transport via ABC system, EC 3.6.3.5
   ATP [cytosol] + H2O [cytosol] + Zinc [extracellular space] → ADP [cytosol] + H+ [cytosol] + phosphate [cytosol] + Zinc [cytosol]

114. Major Facilitator (Mfs) Tcdb:2.A.18.6.3
   L-glutamate(1-) [extracellular space] + Sodium [extracellular space] → L-glutamate(1-) [cytosol] + Sodium [cytosol]
   Genes: 748224.3.peg.1976 or 748224.3.peg.4

115. Major Facilitator(MFS) TCDB:2.A.1.14.6
   Chloride [extracellular space] ⇌ Chloride [cytosol]

116. Copper transport via ABC system, EC 3.6.3.4
   ATP [cytosol] + Cu2+ [extracellular space] + H2O [cytosol] → ADP [cytosol] + Cu2+ [cytosol] + H+ [cytosol] + phosphate [cytosol]
   Genes: 748224.3.peg.1847 or 748224.3.peg.623 or 748224.3.peg.639 or 748224.3.peg.981

117. Copper export via ATPase, EC 3.6.3, 3.6.3.4
   ATP [cytosol] + Cu2+ [cytosol] + H2O [cytosol] → ADP [cytosol] + Cu2+ [extracellular space] + H+ [cytosol] + phosphate [cytosol]
   Genes: 748224.3.peg.1847 or 748224.3.peg.623 or 748224.3.peg.639 or 748224.3.peg.981

118. potassium transport via uniport reversible (facilitated diffusion)
   potassium [extracellular space] ⇌ potassium [cytosol]
   Genes: 748224.3.peg.1261

119. potassium proton antiporter irreversible
   H+ [extracellular space] + potassium [cytosol] → H+ [cytosol] + potassium [extracellular space]
   Genes: (748224.3.peg.1565 and 748224.3.peg.1566 and 748224.3.peg.2289) or (748224.3.peg.51 and 748224.3.peg.52) or (748224.3.peg.758 and 748224.3.peg.759)

120. magnesium transport via ABC system, EC 3.6.3.2
   ATP [cytosol] + H2O [cytosol] + magnesium [extracellular space] → ADP [cytosol] + H+ [cytosol] + magnesium [cytosol] + phosphate [cytosol]

121. magnesium transport in/out via permease (no H+)
   magnesium [cytosol] ⇌ magnesium [extracellular space]
   Genes: 748224.3.peg.1984 or 748224.3.peg.563